Transport, periplasmatic in Escherichia coli 2854350 (part 3 of 6)
Subsystem of AGORA2 Escherichia coli 2854350, a genome-scale metabolic model of Escherichia coli 2854350, version 2.01. It holds 1149 reactions.

378. Cu2+ diffusion extracellular to periplasm
   Cu2+ [extracellular space] <-> Cu2+ [periplasm]

379. Copper transport via ABC system, periplasmatic
   ATP [cytosol] + Cu2+ [periplasm] + Water [cytosol] -> ADP [cytosol] + Cu2+ [cytosol] + proton [cytosol] + hydrogenphosphate [cytosol]

380. Copper export via ATPase, periplasmatic
   ATP [cytosol] + Cu2+ [cytosol] + Water [cytosol] -> ADP [cytosol] + Cu2+ [periplasm] + proton [cytosol] + hydrogenphosphate [cytosol]

381. cerivastatin-M1-glucuronide diffusion extracellular to periplasm
   cerivastatin-M1-glucuronide [extracellular space] <-> cerivastatin-M1-glucuronide [periplasm]

382. Glucuronate transport in via proton symport cerivastatin-M1-glucuronide, periplasmatic
   cerivastatin-M1-glucuronide [periplasm] + proton [periplasm] -> cerivastatin-M1-glucuronide [cytosol] + proton [cytosol]

383. cerivastatin-M23-glucuronide diffusion extracellular to periplasm
   cerivastatin-M23-glucuronide [extracellular space] <-> cerivastatin-M23-glucuronide [periplasm]

384. Glucuronate transport in via proton symport cerivastatin-M23-glucuronide, periplasmatic
   cerivastatin-M23-glucuronide [periplasm] + proton [periplasm] -> cerivastatin-M23-glucuronide [cytosol] + proton [cytosol]

385. Cyanate diffusion extracellular to periplasm
   Cyanate [extracellular space] <-> Cyanate [periplasm]

386. Cyanate transport via proton symport, periplasmatic
   Cyanate [periplasm] + proton [periplasm] -> Cyanate [cytosol] + proton [cytosol]

387. Cytidine diffusion extracellular to periplasm
   Cytidine [extracellular space] <-> Cytidine [periplasm]

388. Cytidine Transport in via Proton Symport, Reversible, periplasmatic
   Cytidine [periplasm] + proton [periplasm] <-> Cytidine [cytosol] + proton [cytosol]

389. Clonazepam diffusion extracellular to periplasm
   Clonazepam [extracellular space] <-> Clonazepam [periplasm]

390. Deaminated Amiodarone Glucuronide (M14) diffusion extracellular to periplasm
   Deaminated Amiodarone Glucuronide (M14) [extracellular space] <-> Deaminated Amiodarone Glucuronide (M14) [periplasm]

391. Glucuronate transport in via proton symport Deaminated Amiodarone Glucuronide (M14), periplasmatic
   Deaminated Amiodarone Glucuronide (M14) [periplasm] + proton [periplasm] -> Deaminated Amiodarone Glucuronide (M14) [cytosol] + proton [cytosol]

392. beta-glucuronidase reaction product export Deaminated Amiodarone (M5), periplasmatic
   Deaminated Amiodarone (M5) [cytosol] -> Deaminated Amiodarone (M5) [periplasm]

393. Deaminated Amiodarone (M5) diffusion extracellular to periplasm
   Deaminated Amiodarone (M5) [extracellular space] <-> Deaminated Amiodarone (M5) [periplasm]

394. 2-deoxyadenosine diffusion extracellular to periplasm
   2-deoxyadenosine [extracellular space] <-> 2-deoxyadenosine [periplasm]

395. deoxyadenosine transport in via proton symport reversible, periplasmatic
   2-deoxyadenosine [periplasm] + proton [periplasm] <-> 2-deoxyadenosine [cytosol] + proton [cytosol]

396. Diclofenac Acyl Glucuronide diffusion extracellular to periplasm
   Diclofenac Acyl Glucuronide [extracellular space] <-> Diclofenac Acyl Glucuronide [periplasm]

397. Glucuronate transport in via proton symport Diclofenac Acyl Glucuronide, periplasmatic
   Diclofenac Acyl Glucuronide [periplasm] + proton [periplasm] -> Diclofenac Acyl Glucuronide [cytosol] + proton [cytosol]

398. beta-glucuronidase reaction product export Diclofenac, periplasmatic
   Diclofenac [cytosol] -> Diclofenac [periplasm]

399. Diclofenac diffusion extracellular to periplasm
   Diclofenac [extracellular space] <-> Diclofenac [periplasm]

400. deoxycholic acid diffusion extracellular to periplasm
   deoxycholic acid [extracellular space] <-> deoxycholic acid [periplasm]

401. Deoxycytidine diffusion extracellular to periplasm
   Deoxycytidine [extracellular space] <-> Deoxycytidine [periplasm]

402. deoxycytidine transport in via proton symport reversible, periplasmatic
   Deoxycytidine [periplasm] + proton [periplasm] <-> Deoxycytidine [cytosol] + proton [cytosol]

403. Di-N-Desethylamiodarone Glucuronide Conjugate (DDEA_Glc)  diffusion extracellular to periplasm
   Di-N-Desethylamiodarone Glucuronide Conjugate (DDEA_Glc) [extracellular space] <-> Di-N-Desethylamiodarone Glucuronide Conjugate (DDEA_Glc) [periplasm]

404. Glucuronate transport in via proton symport Di-N-Desethylamiodarone Glucuronide Conjugate (DDEA_Glc), periplasmatic
   Di-N-Desethylamiodarone Glucuronide Conjugate (DDEA_Glc) [periplasm] + proton [periplasm] -> Di-N-Desethylamiodarone Glucuronide Conjugate (DDEA_Glc) [cytosol] + proton [cytosol]

405. beta-glucuronidase reaction product export Di-N-Desethylamiodarone (DDEA), periplasmatic
   Di-N-Desethylamiodarone (DDEA) [cytosol] -> Di-N-Desethylamiodarone (DDEA) [periplasm]

406. Di-N-Desethylamiodarone (DDEA)  diffusion extracellular to periplasm
   Di-N-Desethylamiodarone (DDEA) [extracellular space] <-> Di-N-Desethylamiodarone (DDEA) [periplasm]

407. Desmethylastemozole Glucuronide diffusion extracellular to periplasm
   Desmethylastemozole Glucuronide [extracellular space] <-> Desmethylastemozole Glucuronide [periplasm]

408. Glucuronate transport in via proton symport Desmethylastemozole Glucuronide, periplasmatic
   Desmethylastemozole Glucuronide [periplasm] + proton [periplasm] -> Desmethylastemozole Glucuronide [cytosol] + proton [cytosol]

409. beta-glucuronidase reaction product export Desmethylastemizole, periplasmatic
   Desmethylastemizole [cytosol] -> Desmethylastemizole [periplasm]

410. Desmethylastemizole diffusion extracellular to periplasm
   Desmethylastemizole [extracellular space] <-> Desmethylastemizole [periplasm]

411. Gemcitabine diffusion extracellular to periplasm
   Gemcitabine [extracellular space] <-> Gemcitabine [periplasm]

412. Cytidine Deaminase (Gemcitabine), periplasmatic
   Gemcitabine + Water + proton -> 2,2-Difluorodeoxyuridine + Ammonium  (periplasm)

413. 2,2-Difluorodeoxyuridine diffusion extracellular to periplasm
   2,2-Difluorodeoxyuridine [extracellular space] <-> 2,2-Difluorodeoxyuridine [periplasm]

414. glycochenodeoxycholate diffusion extracellular to periplasm
   glycochenodeoxycholate [extracellular space] <-> glycochenodeoxycholate [periplasm]

415. Deoxyguanosine diffusion extracellular to periplasm
   Deoxyguanosine [extracellular space] <-> Deoxyguanosine [periplasm]

416. deoxyguanosine transport in via proton symport, periplasmatic
   Deoxyguanosine [periplasm] + proton [periplasm] -> Deoxyguanosine [cytosol] + proton [cytosol]

417. 5,6-Dihydro-5-fluorouracil diffusion extracellular to periplasm
   5,6-Dihydro-5-fluorouracil [extracellular space] <-> 5,6-Dihydro-5-fluorouracil [periplasm]

418. 5,6-Dihydro 5-Fluoro Uracil Transport via Faciliated Diffusion, periplasmatic
   5,6-Dihydro-5-fluorouracil [periplasm] <-> 5,6-Dihydro-5-fluorouracil [cytosol]

419. 2,3-dihydroxicinnamic acid diffusion extracellular to periplasm
   2,3-dihydroxicinnamic acid [extracellular space] <-> 2,3-dihydroxicinnamic acid [periplasm]

420. 2,3-dihydroxicinnamic acid transport in via proton symport reversible, periplasmatic
   2,3-dihydroxicinnamic acid [periplasm] + proton [periplasm] <-> 2,3-dihydroxicinnamic acid [cytosol] + proton [cytosol]

421. 3-(2,3-Dihydroxyphenyl)propanoate diffusion extracellular to periplasm
   3-(2,3-Dihydroxyphenyl)propanoate [extracellular space] <-> 3-(2,3-Dihydroxyphenyl)propanoate [periplasm]

422. 3-(2,3-Dihydroxyphenyl)propanoate transport in via proton symport reversible, periplasmatic
   3-(2,3-Dihydroxyphenyl)propanoate [periplasm] + proton [periplasm] <-> 3-(2,3-Dihydroxyphenyl)propanoate [cytosol] + proton [cytosol]

423. Digoxin 16-Glucuronide diffusion extracellular to periplasm
   Digoxin 16-Glucuronide [extracellular space] <-> Digoxin 16-Glucuronide [periplasm]

424. Glucuronate transport in via proton symport Digoxin 16-Glucuronide, periplasmatic
   Digoxin 16-Glucuronide [periplasm] + proton [periplasm] -> Digoxin 16-Glucuronide [cytosol] + proton [cytosol]

425. beta-glucuronidase reaction product export Digoxin, periplasmatic
   Digoxin [cytosol] -> Digoxin [periplasm]

426. Digoxin diffusion extracellular to periplasm
   Digoxin [extracellular space] <-> Digoxin [periplasm]

427. Deoxyinosine diffusion extracellular to periplasm
   Deoxyinosine [extracellular space] <-> Deoxyinosine [periplasm]

428. deoxyinosine transport in via proton symport, periplasmatic
   Deoxyinosine [periplasm] + proton [periplasm] -> Deoxyinosine [cytosol] + proton [cytosol]

429. Deleobuvir Glucuronide diffusion extracellular to periplasm
   Deleobuvir Glucuronide [extracellular space] <-> Deleobuvir Glucuronide [periplasm]

430. Glucuronate transport in via proton symport Deleobuvir Glucuronide, periplasmatic
   Deleobuvir Glucuronide [periplasm] + proton [periplasm] -> Deleobuvir Glucuronide [cytosol] + proton [cytosol]

431. beta-glucuronidase reaction product export Deleobuvir, periplasmatic
   Deleobuvir [cytosol] -> Deleobuvir [periplasm]

432. Deleobuvir diffusion extracellular to periplasm
   Deleobuvir [extracellular space] <-> Deleobuvir [periplasm]

433. Dimethylamine diffusion extracellular to periplasm
   Dimethylamine [extracellular space] <-> Dimethylamine [periplasm]

434. Dimethylamine transport via proton symport, reversible, periplasmatic
   Dimethylamine [periplasm] + proton [periplasm] <-> Dimethylamine [cytosol] + proton [cytosol]

435. Dimethyl sulfoxide diffusion extracellular to periplasm
   Dimethyl sulfoxide [extracellular space] <-> Dimethyl sulfoxide [periplasm]

436. Dimethyl sulfide diffusion extracellular to periplasm
   Dimethyl sulfide [extracellular space] <-> Dimethyl sulfide [periplasm]

437. beta-glucuronidase reaction product export 5-O-Desmethyl Donepezil, periplasmatic
   5-O-Desmethyl Donepezil [cytosol] -> 5-O-Desmethyl Donepezil [periplasm]

438. 5-O-Desmethyl Donepezil diffusion extracellular to periplasm
   5-O-Desmethyl Donepezil [extracellular space] <-> 5-O-Desmethyl Donepezil [periplasm]

439. beta-glucuronidase reaction product export 6-O-Desmethyldonepezil, periplasmatic
   6-O-Desmethyldonepezil [cytosol] -> 6-O-Desmethyldonepezil [periplasm]

440. 6-O-Desmethyldonepezil diffusion extracellular to periplasm
   6-O-Desmethyldonepezil [extracellular space] <-> 6-O-Desmethyldonepezil [periplasm]

441. Donepezil Metabolite M11 diffusion extracellular to periplasm
   Donepezil Metabolite M11 [extracellular space] <-> Donepezil Metabolite M11 [periplasm]

442. Glucuronate transport in via proton symport Donepezil Metabolite M11, periplasmatic
   Donepezil Metabolite M11 [periplasm] + proton [periplasm] -> Donepezil Metabolite M11 [cytosol] + proton [cytosol]

443. Donepezil Metabolite M12 diffusion extracellular to periplasm
   Donepezil Metabolite M12 [extracellular space] <-> Donepezil Metabolite M12 [periplasm]

444. Glucuronate transport in via proton symport Donepezil Metabolite M12, periplasmatic
   Donepezil Metabolite M12 [periplasm] + proton [periplasm] -> Donepezil Metabolite M12 [cytosol] + proton [cytosol]

445. Donepezil Metabolite M13 diffusion extracellular to periplasm
   Donepezil Metabolite M13 [extracellular space] <-> Donepezil Metabolite M13 [periplasm]

446. Glucuronate transport in via proton symport Donepezil Metabolite M13, periplasmatic
   Donepezil Metabolite M13 [periplasm] + proton [periplasm] -> Donepezil Metabolite M13 [cytosol] + proton [cytosol]

447. Donepezil Metabolite M14 diffusion extracellular to periplasm
   Donepezil Metabolite M14 [extracellular space] <-> Donepezil Metabolite M14 [periplasm]

448. Glucuronate transport in via proton symport Donepezil Metabolite M14, periplasmatic
   Donepezil Metabolite M14 [periplasm] + proton [periplasm] -> Donepezil Metabolite M14 [cytosol] + proton [cytosol]

449. beta-glucuronidase reaction product export Donepezil Metabolite M9, periplasmatic
   Donepezil Metabolite M9 [cytosol] -> Donepezil Metabolite M9 [periplasm]

450. Donepezil Metabolite M9 diffusion extracellular to periplasm
   Donepezil Metabolite M9 [extracellular space] <-> Donepezil Metabolite M9 [periplasm]

451. Etravarine Dihydroxylated Glucuronide diffusion extracellular to periplasm
   Etravarine Dihydroxylated Glucuronide [extracellular space] <-> Etravarine Dihydroxylated Glucuronide [periplasm]

452. Glucuronate transport in via proton symport Etravarine Dihydroxylated Glucuronide, periplasmatic
   Etravarine Dihydroxylated Glucuronide [periplasm] + proton [periplasm] -> Etravarine Dihydroxylated Glucuronide [cytosol] + proton [cytosol]

453. beta-glucuronidase reaction product export Etravarine Dihydroxylated (M4  M5  M6), periplasmatic
   Etravarine Dihydroxylated (M4, M5, M6) [cytosol] -> Etravarine Dihydroxylated (M4, M5, M6) [periplasm]

454. Etravarine Dihydroxylated (M4, M5, M6) diffusion extracellular to periplasm
   Etravarine Dihydroxylated (M4, M5, M6) [extracellular space] <-> Etravarine Dihydroxylated (M4, M5, M6) [periplasm]

455. Dihydroxyvoriconazole Glucuronide diffusion extracellular to periplasm
   Dihydroxyvoriconazole Glucuronide [extracellular space] <-> Dihydroxyvoriconazole Glucuronide [periplasm]

456. Glucuronate transport in via proton symport Dihydroxyvoriconazole Glucuronide, periplasmatic
   Dihydroxyvoriconazole Glucuronide [periplasm] + proton [periplasm] -> Dihydroxyvoriconazole Glucuronide [cytosol] + proton [cytosol]

457. beta-glucuronidase reaction product export Dihydroxyvoriconazole, periplasmatic
   Dihydroxyvoriconazole [cytosol] -> Dihydroxyvoriconazole [periplasm]

458. Dihydroxyvoriconazole diffusion extracellular to periplasm
   Dihydroxyvoriconazole [extracellular space] <-> Dihydroxyvoriconazole [periplasm]

459. 2-deoxy-D-ribose diffusion extracellular to periplasm
   2-deoxy-D-ribose [extracellular space] <-> 2-deoxy-D-ribose [periplasm]

460. Deoxyribose transport via ABC system, periplasmatic
   ATP [cytosol] + 2-deoxy-D-ribose [periplasm] + Water [cytosol] -> ADP [cytosol] + 2-deoxy-D-ribose [cytosol] + proton [cytosol] + hydrogenphosphate [cytosol]

461. Deoxyuridine diffusion extracellular to periplasm
   Deoxyuridine [extracellular space] <-> Deoxyuridine [periplasm]

462. deoxyuridine transport in via proton symport, periplasmatic
   Deoxyuridine [periplasm] + proton [periplasm] -> Deoxyuridine [cytosol] + proton [cytosol]

463. Dextrorphan O-Glucuronide diffusion extracellular to periplasm
   Dextrorphan O-Glucuronide [extracellular space] <-> Dextrorphan O-Glucuronide [periplasm]

464. Glucuronate transport in via proton symport Dextrorphan O-Glucuronide, periplasmatic
   Dextrorphan O-Glucuronide [periplasm] + proton [periplasm] -> Dextrorphan O-Glucuronide [cytosol] + proton [cytosol]

465. beta-glucuronidase reaction product export Dextrorphan, periplasmatic
   Dextrorphan [cytosol] -> Dextrorphan [periplasm]

466. Dextrorphan diffusion extracellular to periplasm
   Dextrorphan [extracellular space] <-> Dextrorphan [periplasm]

467. Efavirenz Glucuronide diffusion extracellular to periplasm
   Efavirenz Glucuronide [extracellular space] <-> Efavirenz Glucuronide [periplasm]

468. Glucuronate transport in via proton symport Efavirenz Glucuronide, periplasmatic
   Efavirenz Glucuronide [periplasm] + proton [periplasm] -> Efavirenz Glucuronide [cytosol] + proton [cytosol]

469. beta-glucuronidase reaction product export Efavirenz, periplasmatic
   Efavirenz [cytosol] -> Efavirenz [periplasm]

470. Efavirenz diffusion extracellular to periplasm
   Efavirenz [extracellular space] <-> Efavirenz [periplasm]

471. Eltrombopag Glucuronide (M2) diffusion extracellular to periplasm
   Eltrombopag Glucuronide (M2) [extracellular space] <-> Eltrombopag Glucuronide (M2) [periplasm]

472. Glucuronate transport in via proton symport Eltrombopag Glucuronide (M2), periplasmatic
   Eltrombopag Glucuronide (M2) [periplasm] + proton [periplasm] -> Eltrombopag Glucuronide (M2) [cytosol] + proton [cytosol]

473. Eltrombopag M3 (Glucuronide Conjugate) diffusion extracellular to periplasm
   Eltrombopag M3 (Glucuronide Conjugate) [extracellular space] <-> Eltrombopag M3 (Glucuronide Conjugate) [periplasm]

474. Glucuronate transport in via proton symport Eltrombopag M3 (Glucuronide Conjugate), periplasmatic
   Eltrombopag M3 (Glucuronide Conjugate) [periplasm] + proton [periplasm] -> Eltrombopag M3 (Glucuronide Conjugate) [cytosol] + proton [cytosol]

475. Eltrombopag M4 (Glucuronide Conjugate) diffusion extracellular to periplasm
   Eltrombopag M4 (Glucuronide Conjugate) [extracellular space] <-> Eltrombopag M4 (Glucuronide Conjugate) [periplasm]

476. Glucuronate transport in via proton symport Eltrombopag M4 (Glucuronide Conjugate), periplasmatic
   Eltrombopag M4 (Glucuronide Conjugate) [periplasm] + proton [periplasm] -> Eltrombopag M4 (Glucuronide Conjugate) [cytosol] + proton [cytosol]

477. beta-glucuronidase reaction product export Eltrombopag, periplasmatic
   Eltrombopag [cytosol] -> Eltrombopag [periplasm]

478. Eltrombopag diffusion extracellular to periplasm
   Eltrombopag [extracellular space] <-> Eltrombopag [periplasm]

479. 17beta-estradiol 3-glucosiduronic acid diffusion extracellular to periplasm
   17beta-estradiol 3-glucosiduronic acid [extracellular space] <-> 17beta-estradiol 3-glucosiduronic acid [periplasm]

480. Glucuronate transport in via proton symport estradiol-17-glucuronide, periplasmatic
   17beta-estradiol 3-glucosiduronic acid [periplasm] + proton [periplasm] -> 17beta-estradiol 3-glucosiduronic acid [cytosol] + proton [cytosol]

481. beta-glucuronidase reaction product export estradiol, periplasmatic
   Estradiol c [cytosol] -> Estradiol c [periplasm]

482. estradiol diffusion extracellular to periplasm
   Estradiol c [extracellular space] <-> Estradiol c [periplasm]

483. 16-Glucuronide-estriol diffusion extracellular to periplasm
   16-Glucuronide-estriol [extracellular space] <-> 16-Glucuronide-estriol [periplasm]

484. Glucuronate transport in via proton symport estriol-16-glucuronide, periplasmatic
   16-Glucuronide-estriol [periplasm] + proton [periplasm] -> 16-Glucuronide-estriol [cytosol] + proton [cytosol]

485. beta-glucuronidase reaction product export estriol, periplasmatic
   Estriol c [cytosol] -> Estriol c [periplasm]

486. estriol diffusion extracellular to periplasm
   Estriol c [extracellular space] <-> Estriol c [periplasm]

487. estrone 3-glucosiduronic acid diffusion extracellular to periplasm
   estrone 3-glucosiduronic acid [extracellular space] <-> estrone 3-glucosiduronic acid [periplasm]

488. Glucuronate transport in via proton symport Estrone-3-glucuronide, periplasmatic
   estrone 3-glucosiduronic acid [periplasm] + proton [periplasm] -> estrone 3-glucosiduronic acid [cytosol] + proton [cytosol]

489. estrone diffusion extracellular to periplasm
   Estrone cytosol [extracellular space] <-> Estrone cytosol [periplasm]

490. beta-glucuronidase reaction product export estrone, periplasmatic
   Estrone cytosol [cytosol] -> Estrone cytosol [periplasm]

491. etha[c] diffusion extracellular to periplasm
   Ethanolamine [extracellular space] <-> Ethanolamine [periplasm]

492. Ethanolamine transport in via proton symport, periplasmatic
   Ethanolamine [periplasm] + proton [periplasm] -> Ethanolamine [cytosol] + proton [cytosol]

493. ethanesulfonate diffusion extracellular to periplasm
   ethanesulfonate [extracellular space] <-> ethanesulfonate [periplasm]

494. ethanesulfonate transport via ABC system, periplasmatic
   ATP [cytosol] + ethanesulfonate [periplasm] + Water [cytosol] -> ADP [cytosol] + ethanesulfonate [cytosol] + proton [cytosol] + hydrogenphosphate [cytosol]

495. ethanol diffusion extracellular to periplasm
   Ethanol [extracellular space] <-> Ethanol [periplasm]

496. ethanol reversible transport via proton symport, periplasmatic
   Ethanol [periplasm] + proton [periplasm] <-> Ethanol [cytosol] + proton [cytosol]

497. Ezetimibe Glucuronide diffusion extracellular to periplasm
   Ezetimibe Glucuronide [extracellular space] <-> Ezetimibe Glucuronide [periplasm]

498. Glucuronate transport in via proton symport Ezetimibe Glucuronide, periplasmatic
   Ezetimibe Glucuronide [periplasm] + proton [periplasm] -> Ezetimibe Glucuronide [cytosol] + proton [cytosol]

499. beta-glucuronidase reaction product export Ezetimibe, periplasmatic
   Ezetimibe [cytosol] -> Ezetimibe [periplasm]

500. Ezetimibe diffusion extracellular to periplasm
   Ezetimibe [extracellular space] <-> Ezetimibe [periplasm]

501. formaldehyde diffusion extracellular to periplasm
   formaldehyde [extracellular space] <-> formaldehyde [periplasm]

502. Free Diffusion, periplasmatic
   formaldehyde [periplasm] <-> formaldehyde [cytosol]

503. 5-Fluorocytosine diffusion extracellular to periplasm
   5-Fluorocytosine [extracellular space] <-> 5-Fluorocytosine [periplasm]

504. 5-fluorocytosine transport via Faciliated Diffusion, periplasmatic
   5-Fluorocytosine [periplasm] <-> 5-Fluorocytosine [cytosol]

505. Fe2+ diffusion extracellular to periplasm
   Fe2+ [extracellular space] <-> Fe2+ [periplasm]

506. iron (II) transport via ABC system, periplasmatic
   ATP [cytosol] + Fe2+ [periplasm] + Water [cytosol] -> ADP [cytosol] + Fe2+ [cytosol] + proton [cytosol] + hydrogenphosphate [cytosol]

507. Fe3+ diffusion extracellular to periplasm
   Fe3+ [extracellular space] <-> Fe3+ [periplasm]

508. iron (III) transport via ABC system, periplasmatic, EC 3.6.3.30
   ATP [cytosol] + Fe3+ [periplasm] + Water [cytosol] -> ADP [cytosol] + Fe3+ [cytosol] + proton [cytosol] + hydrogenphosphate [cytosol]

509. iron III transport, periplasmatic
   Fe3+ [periplasm] -> Fe3+ [cytosol]

510. Ferrichrome diffusion extracellular to periplasm
   Ferrichrome [extracellular space] <-> Ferrichrome [periplasm]

511. Ferrichrome transport via ABC module, periplasmatic, EC 3.6.3.34
   ATP [cytosol] + Ferrichrome [periplasm] + Water [cytosol] -> ADP [cytosol] + Ferrichrome [cytosol] + proton [cytosol] + hydrogenphosphate [cytosol]

512. Folate secretion, periplasmatic
   Folate [cytosol] -> Folate [periplasm]

513. Folate diffusion extracellular to periplasm
   Folate [extracellular space] <-> Folate [periplasm]

514. Formate diffusion extracellular to periplasm
   Formate [extracellular space] <-> Formate [periplasm]

515. formate transport in via proton symport, periplasmatic
   Formate [periplasm] + proton [periplasm] <-> Formate [cytosol] + proton [cytosol]

516. D-Fructuronate diffusion extracellular to periplasm
   D-Fructuronate [extracellular space] <-> D-Fructuronate [periplasm]

517. D-fructuronate transport via proton symport, reversible, periplasmatic
   D-Fructuronate [periplasm] + proton [periplasm] <-> D-Fructuronate [cytosol] + proton [cytosol]

518. D-Fructose diffusion extracellular to periplasm
   D-Fructose [extracellular space] <-> D-Fructose [periplasm]

519. D-fructose transport via PEP:Pyr PTS, periplasmatic
   D-Fructose [periplasm] + Phosphoenolpyruvate [cytosol] -> D-Fructose 1-phosphate [cytosol] + Pyruvate [cytosol]

520. L-Fucose 1-phosphate diffusion extracellular to periplasm
   L-Fucose 1-phosphate [extracellular space] <-> L-Fucose 1-phosphate [periplasm]

521. Fucose 1-phosphate transport via phosphate antiport, periplasmatic
   L-Fucose 1-phosphate [periplasm] + 2 hydrogenphosphate [cytosol] <-> L-Fucose 1-phosphate [cytosol] + 2 hydrogenphosphate [periplasm]

522. Fumarate diffusion extracellular to periplasm
   Fumarate [extracellular space] <-> Fumarate [periplasm]

523. Fumarate transport via proton symport (2 H), periplasmatic
   Fumarate [periplasm] + 2 proton [periplasm] -> Fumarate [cytosol] + 2 proton [cytosol]

524. Fumarate transport via diffusion, periplasmatic
   Fumarate [cytosol] <-> Fumarate [periplasm]

525. fumarate irreversible transport via symport, periplasmatic
   Fumarate [periplasm] + proton [periplasm] -> Fumarate [cytosol] + proton [cytosol]

526. fluvstatin-glucuronide diffusion extracellular to periplasm
   fluvstatin-glucuronide [extracellular space] <-> fluvstatin-glucuronide [periplasm]

527. Glucuronate transport in via proton symport fluvstatin-glucuronide, periplasmatic
   fluvstatin-glucuronide [periplasm] + proton [periplasm] -> fluvstatin-glucuronide [cytosol] + proton [cytosol]

528. des-isopropyl-dihydro-fluvastatin-tetranor-glucuronide diffusion extracellular to periplasm
   des-isopropyl-dihydro-fluvastatin-tetranor-glucuronide [extracellular space] <-> des-isopropyl-dihydro-fluvastatin-tetranor-glucuronide [periplasm]

529. Glucuronate transport in via proton symport des-isopropyl-dihydro-fluvastatin-tetranor-glucuronide, periplasmatic
   des-isopropyl-dihydro-fluvastatin-tetranor-glucuronide [periplasm] + proton [periplasm] -> des-isopropyl-dihydro-fluvastatin-tetranor-glucuronide [cytosol] + proton [cytosol]

530. beta-glucuronidase reaction product export des-isopropyl-dihydro-fluvastatin-tetranor, periplasmatic
   des-isopropyl-dihydro-fluvastatin-tetranor [cytosol] -> des-isopropyl-dihydro-fluvastatin-tetranor [periplasm]

531. des-isopropyl-dihydro-fluvastatin-tetranor diffusion extracellular to periplasm
   des-isopropyl-dihydro-fluvastatin-tetranor [extracellular space] <-> des-isopropyl-dihydro-fluvastatin-tetranor [periplasm]

532. beta-glucuronidase reaction product export fluvastatin, periplasmatic
   fluvastatin [cytosol] -> fluvastatin [periplasm]

533. fluvastatin diffusion extracellular to periplasm
   fluvastatin [extracellular space] <-> fluvastatin [periplasm]

534. D-Glucose 6-phosphate diffusion extracellular to periplasm
   D-Glucose 6-phosphate [extracellular space] <-> D-Glucose 6-phosphate [periplasm]

535. Glucose-6-phosphate transport via phosphate antiport, periplasmatic
   D-Glucose 6-phosphate [periplasm] + 2 hydrogenphosphate [cytosol] -> D-Glucose 6-phosphate [cytosol] + 2 hydrogenphosphate [periplasm]

536. D-Galactonate diffusion extracellular to periplasm
   D-Galactonate [extracellular space] <-> D-Galactonate [periplasm]

537. D-galactonate transport via proton symport, reversible, periplasmatic
   D-Galactonate [periplasm] + proton [periplasm] <-> D-Galactonate [cytosol] + proton [cytosol]

538. D-Galactarate diffusion extracellular to periplasm
   D-Galactarate [extracellular space] <-> D-Galactarate [periplasm]

539. galactarate transport in via proton symport, periplasmatic
   D-Galactarate [periplasm] + proton [periplasm] <-> D-Galactarate [cytosol] + proton [cytosol]

540. galactitol diffusion extracellular to periplasm
   galactitol [extracellular space] <-> galactitol [periplasm]

541. Galactitol transport via PEP:Pyr PTS, periplasmatic
   galactitol [periplasm] + Phosphoenolpyruvate [cytosol] -> Galactitol 1-phosphate [cytosol] + Pyruvate [cytosol]

542. galacturonate transport in via proton symport, periplasmatic
   D-Galacturonate [cytosol] + proton [cytosol] <-> D-Galacturonate [periplasm] + proton [periplasm]

543. D-Galacturonate diffusion extracellular to periplasm
   D-Galacturonate [extracellular space] <-> D-Galacturonate [periplasm]

544. D-Galactose diffusion extracellular to periplasm
   D-Galactose [extracellular space] <-> D-Galactose [periplasm]

545. D-galactose transport via ABC system, periplasmatic, EC 3.6.3.17
   ATP [cytosol] + D-Galactose [periplasm] + Water [cytosol] -> ADP [cytosol] + D-Galactose [cytosol] + proton [cytosol] + hydrogenphosphate [cytosol]

546. Galactose Transport (Uniport), periplasmatic
   D-Galactose [periplasm] <-> D-Galactose [cytosol]

547. D-Galactose Transport via Proton Symport, periplasmatic
   D-Galactose [periplasm] + 2 proton [periplasm] -> D-Galactose [cytosol] + 2 proton [cytosol]

548. D-Glucosamine diffusion extracellular to periplasm
   D-Glucosamine [extracellular space] <-> D-Glucosamine [periplasm]

549. D-glucosamine transport via PEP:Pyr PTS, periplasmatic
   D-Glucosamine [periplasm] + Phosphoenolpyruvate [cytosol] -> D-Glucosamine 6-phosphate [cytosol] + Pyruvate [cytosol]

550. gamma-butyrobetaine transport, periplasmatic
   gamma-butyrobetaine [cytosol] -> gamma-butyrobetaine [periplasm]

551. Glycocholate diffusion extracellular to periplasm
   glycocholate [extracellular space] <-> glycocholate [periplasm]

552. glucuronide-conjugate of 3-methoxy-acetaminophen diffusion extracellular to periplasm
   glucuronide-conjugate of 3-methoxy-acetaminophen [extracellular space] <-> glucuronide-conjugate of 3-methoxy-acetaminophen [periplasm]

553. Glucuronate transport in via proton symport glucuronide-conjugate of 3-methoxy-acetaminophen, periplasmatic
   glucuronide-conjugate of 3-methoxy-acetaminophen [periplasm] + proton [periplasm] -> glucuronide-conjugate of 3-methoxy-acetaminophen [cytosol] + proton [cytosol]

554. D-gluconate diffusion extracellular to periplasm
   D-gluconate [extracellular space] <-> D-gluconate [periplasm]

555. D-gluconate transport via proton symport, reversible, periplasmatic
   D-gluconate [periplasm] + proton [periplasm] <-> D-gluconate [cytosol] + proton [cytosol]

556. D-glucarate(2-) diffusion extracellular to periplasm
   D-glucarate(2-) [extracellular space] <-> D-glucarate(2-) [periplasm]

557. glucarate transport in via proton symport, periplasmatic
   D-glucarate(2-) [periplasm] + proton [periplasm] <-> D-glucarate(2-) [cytosol] + proton [cytosol]

558. D-glucuronate diffusion extracellular to periplasm
   D-glucuronate [extracellular space] <-> D-glucuronate [periplasm]

559. glucuronate transport in via proton symport, periplasmatic
   D-glucuronate [periplasm] + proton [periplasm] <-> D-glucuronate [cytosol] + proton [cytosol]

560. D-glucose diffusion extracellular to periplasm
   D-glucose [extracellular space] <-> D-glucose [periplasm]

561. D-glucose transport via ABC system, periplasmatic, EC 3.6.3.17
   ATP [cytosol] + D-glucose [periplasm] + Water [cytosol] -> ADP [cytosol] + D-glucose [cytosol] + proton [cytosol] + hydrogenphosphate [cytosol]

562. D-glucose transport via PEP:Pyr PTS, periplasmatic
   D-glucose [periplasm] + Phosphoenolpyruvate [cytosol] -> D-Glucose 6-phosphate [cytosol] + Pyruvate [cytosol]

563. D-glucose transport in via proton symport, periplasmatic
   D-glucose [periplasm] + proton [periplasm] -> D-glucose [cytosol] + proton [cytosol]

564. L-glutamine diffusion extracellular to periplasm
   L-glutamine [extracellular space] <-> L-glutamine [periplasm]

565. L-glutamine transport via ABC system, periplasmatic, EC 3.6.3.21
   ATP [cytosol] + L-glutamine [periplasm] + Water [cytosol] -> ADP [cytosol] + L-glutamine [cytosol] + proton [cytosol] + hydrogenphosphate [cytosol]

566. L-glutamine reversible transport via proton symport, periplasmatic
   L-glutamine [periplasm] + proton [periplasm] <-> L-glutamine [cytosol] + proton [cytosol]

567. Galantamine Glucuronide diffusion extracellular to periplasm
   Galantamine Glucuronide [extracellular space] <-> Galantamine Glucuronide [periplasm]

568. Glucuronate transport in via proton symport Galantamine Glucuronide, periplasmatic
   Galantamine Glucuronide [periplasm] + proton [periplasm] -> Galantamine Glucuronide [cytosol] + proton [cytosol]

569. beta-glucuronidase reaction product export Galantamine, periplasmatic
   Galantamine [cytosol] -> Galantamine [periplasm]

570. Galantamine diffusion extracellular to periplasm
   Galantamine [extracellular space] <-> Galantamine [periplasm]

571. L-glutamate diffusion extracellular to periplasm
   L-glutamate [extracellular space] <-> L-glutamate [periplasm]

572. L-glutamate transport via ABC system, periplasmatic, EC 3.6.3.21
   ATP [cytosol] + L-glutamate [periplasm] + Water [cytosol] -> ADP [cytosol] + L-glutamate [cytosol] + proton [cytosol] + hydrogenphosphate [cytosol]

573. L-glutamate transport in via proton symport, periplasmatic
   L-glutamate [periplasm] + proton [periplasm] -> L-glutamate [cytosol] + proton [cytosol]

574. Major Facilitator (Mfs) Tcdb:2.A.18.6.3, periplasmatic
   L-glutamate [periplasm] + Sodium [periplasm] -> L-glutamate [cytosol] + Sodium [cytosol]